seed:Threonine anaerobic catabolism gene cluster/Threonine to Propanoate in Escherichia coli K-12
Subsystem of Escherichia coli str. K-12 substr. MG1655 merged with RP_model_1_1 (brsynth/rptools), a genome-scale metabolic model of Escherichia coli K-12. It holds 3 reactions and 9 genes.
The model file names no subsystems; reactions are grouped by the subsystem or pathway that their identifiers have in BiGG, VMH, KEGG or MetaCyc, so a group may be only a fragment of its pathway.

1. R32A68C5A, EC 4.3.1.19
   L-threonine => NH4(+) + 2-oxobutanoate  (cytoplasm)
   Genes: ILVA_ECOLI or SDHL_ECOLI or SDHM_ECOLI or TDCB_ECOLI

2. R4E132314, EC 2.3.1.54
   CoA + 2-oxobutanoate => formate + propanoyl-CoA  (cytoplasm)
   Genes: (GRCA_ECOLI and PFLA_ECOLI and PFLB_ECOLI) or (PFLA_ECOLI and PFLB_ECOLI) or (PFLA_ECOLI and TDCE_ECOLI)

3. R95F11FCA, EC 2.7.2.1, 2.7.2.15
   propanoyl phosphate + ADP <=> ATP + propanoate  (cytoplasm)
   Genes: TDCD_ECOLI